Phosphatidylcholine Biosynthesis PC(18:3(9Z,12Z,15Z)/22:5(4Z,7Z,10Z,13Z,16Z)) (SMP0080689, PW081705)

Organism: Bos taurus
Category: Metabolite Pathway / Metabolic
Propagated by homology from SMP0014529

Description:
Phosphatidylcholines (PC) are a class of phospholipids that incorporate a phosphocholine headgroup into a diacylglycerol backbone. They are the most abundant phospholipid in eukaryotic cell membranes and has both structural and signalling roles. In eukaryotes, there exist two phosphatidylcholine biosynthesis pathways: the Kennedy pathway and the methylation pathway. The Kennedy pathway begins with the direct phosphorylation of free choline into phosphocholine followed by conversion into CDP-choline and subsequently phosphatidylcholine. It is the major synthesis route in animals. The methylation pathway involves the 3 successive methylations of phosphatidylethanolamine to form phosphatidylcholine. The first reaction of the Kennedy pathway involves the cytosol-localized enzyme choline/ethanolamine kinase catalyzing the conversion of choline into phosphocholine. Second, choline-phosphate cytidylyltransferase, localized to the endoplasmic reticulum membrane, catalyzes the conversion of phosphocholine to CDP-choline. Last, choline/ethanolaminephosphotransferase catalyzes phosphatidylcholine biosynthesis from CDP-choline. It requires either magnesium or manganese ions as cofactors. A parallel Kennedy pathway forms phosphatidylethanolamine from ethanolamine - the only difference being a different enzyme, ethanolamine-phosphate cytidylyltransferase, catalyzing the second step. Phosphatidylethanolamine is also synthesized from phosphatidylserine in the mitochondrial membrane by phosphatidylserine decarboxylase. Phosphatidylethanolamine funnels into the methylation pathway in which phosphatidylethanolamine N-methyltransferase (PEMT) then catalyzes three sequential N-methylation steps to convert phosphatidylethanolamine to phosphatidylcholine. PEMT uses S-adenosyl-L-methionine as a methyl donor.

Proteins:
Phosphatidylethanolamine N-methyltransferase (PEMT, Q7YRH6); Phosphatidylserine decarboxylase proenzyme, mitochondrial (PISD, Q58DH2); Ethanolamine-phosphate cytidylyltransferase (PCYT2, Q5EA75); Choline kinase alpha (CHKA, F1MI39); Ethanolaminephosphotransferase 1 (SELENOI, Q17QM4)

Metabolites:
Adenosine diphosphate; Adenosine triphosphate; CDP-Choline; CDP-Ethanolamine; Carbon dioxide; Choline; Cytidine monophosphate; Cytidine triphosphate; DG(18:3(9Z,12Z,15Z)/22:5(4Z,7Z,10Z,13Z,16Z)/0:0); Ethanolamine; Hydrogen Ion; O-Phosphoethanolamine; PC(18:3(9Z,12Z,15Z)/22:5(4Z,7Z,10Z,13Z,16Z)); PE(18:3(9Z,12Z,15Z)/22:5(4Z,7Z,10Z,13Z,16Z)); PE-NMe(18:3(9Z,12Z,15Z)/22:5(4Z,7Z,10Z,13Z,16Z)); PE-NMe2(18:3(9Z,12Z,15Z)/22:5(4Z,7Z,10Z,13Z,16Z)); PS(18:3(9Z,12Z,15Z)/22:5(4Z,7Z,10Z,13Z,16Z)); Phosphorylcholine; Pyrophosphate; S-Adenosylhomocysteine; S-Adenosylmethionine

Reactions:
1. PS(18:3(9Z,12Z,15Z)/22:5(4Z,7Z,10Z,13Z,16Z)) => PE(18:3(9Z,12Z,15Z)/22:5(4Z,7Z,10Z,13Z,16Z)) + Carbon dioxide; catalysed by Phosphatidylserine decarboxylase proenzyme, mitochondrial (PISD)
2. Transport: PE(18:3(9Z,12Z,15Z)/22:5(4Z,7Z,10Z,13Z,16Z)) [Mitochondrial Inner Membrane] => PE(18:3(9Z,12Z,15Z)/22:5(4Z,7Z,10Z,13Z,16Z)) [Mitochondrial membrane]
3. Transport: PE(18:3(9Z,12Z,15Z)/22:5(4Z,7Z,10Z,13Z,16Z)) [Endoplasmic Reticulum Membrane] => PE(18:3(9Z,12Z,15Z)/22:5(4Z,7Z,10Z,13Z,16Z)) [Mitochondrial membrane]
4. PE(18:3(9Z,12Z,15Z)/22:5(4Z,7Z,10Z,13Z,16Z)) + S-Adenosylmethionine => S-Adenosylhomocysteine + PE-NMe(18:3(9Z,12Z,15Z)/22:5(4Z,7Z,10Z,13Z,16Z)); catalysed by Phosphatidylethanolamine N-methyltransferase (PEMT)
5. PE-NMe(18:3(9Z,12Z,15Z)/22:5(4Z,7Z,10Z,13Z,16Z)) + S-Adenosylmethionine => PE-NMe2(18:3(9Z,12Z,15Z)/22:5(4Z,7Z,10Z,13Z,16Z)) + S-Adenosylhomocysteine; catalysed by Phosphatidylethanolamine N-methyltransferase (PEMT); EC 2.1.1.71
6. PE-NMe2(18:3(9Z,12Z,15Z)/22:5(4Z,7Z,10Z,13Z,16Z)) + S-Adenosylmethionine => PC(18:3(9Z,12Z,15Z)/22:5(4Z,7Z,10Z,13Z,16Z)) + S-Adenosylhomocysteine; catalysed by Phosphatidylethanolamine N-methyltransferase (PEMT); EC 2.1.1.71
7. Transport: PC(18:3(9Z,12Z,15Z)/22:5(4Z,7Z,10Z,13Z,16Z)) [Endoplasmic Reticulum Membrane] => PC(18:3(9Z,12Z,15Z)/22:5(4Z,7Z,10Z,13Z,16Z)) [Mitochondrial membrane]
8. Ethanolamine + Adenosine triphosphate => Adenosine diphosphate + Hydrogen Ion + O-Phosphoethanolamine; catalysed by Choline kinase alpha (CHKA); EC 2.7.1.82
9. Cytidine triphosphate + O-Phosphoethanolamine => CDP-Ethanolamine + Pyrophosphate; catalysed by Ethanolamine-phosphate cytidylyltransferase (PCYT2); EC 2.7.7.14
10. CDP-Ethanolamine + DG(18:3(9Z,12Z,15Z)/22:5(4Z,7Z,10Z,13Z,16Z)/0:0) => Cytidine monophosphate + PE(18:3(9Z,12Z,15Z)/22:5(4Z,7Z,10Z,13Z,16Z)); catalysed by Ethanolaminephosphotransferase 1 (SELENOI)
11. Choline + Adenosine triphosphate => Adenosine diphosphate + Phosphorylcholine; catalysed by Choline kinase alpha (CHKA)
12. Cytidine triphosphate + Phosphorylcholine => CDP-Choline + Pyrophosphate; catalysed by Ethanolamine-phosphate cytidylyltransferase (PCYT2); EC 2.7.7.15
13. DG(18:3(9Z,12Z,15Z)/22:5(4Z,7Z,10Z,13Z,16Z)/0:0) + CDP-Choline => Cytidine monophosphate + PC(18:3(9Z,12Z,15Z)/22:5(4Z,7Z,10Z,13Z,16Z)) + Hydrogen Ion; catalysed by Ethanolaminephosphotransferase 1 (SELENOI)

References:
PMID 16305752, PMID 19393038, PMID 6859873